AGORA2 Yersinia enterocolitica subsp palearctica YE P1: Valine, leucine, and isoleucine metabolism
Organism: Yersinia enterocolitica subsp palearctica YE P1
36 reactions and 40 genes.

- L-2-aminoadipate(1-) + 3 ATP + L-cysteine + H2O + L-valine <=> 3 AMP + delta(L-2-Aminoadipyl)-L-cysteinyl-D-valine + 3 H+ + 3 Diphosphate in the cytosol. L-2-aminohexanedioate:L-cysteine:L-valine ligase (AMP-forming, valine-inverting), encoded by WP_005157106.1.
- L-leucine <=> (3R)-beta-Leucine in the cytosol. (2S)-alpha-Leucine 2,3-aminomutase, encoded by YEP1_RS19310 or WP_005159262.1.
- (R)-2,3-Dihydroxy-3-methylbutanoate => 3-methyl-2-oxobutanoate + H2O in the cytosol. dihydroxy-acid dehydratase (2,3-dihydroxy-3-methylbutanoate) (EC 4.2.1.9), encoded by 1329363.3.3319.peg. MetaNetX MNXR68691.
- 3-Carboxy-3-hydroxy-4-methylpentanoate + CoA + H+ <=> 3-methyl-2-oxobutanoate + Acetyl-CoA + H2O in the cytosol. 3-methyl-2-oxobutanoate synthase (EC 2.3.3.13, 4.1.3.12), encoded by 1329363.3.3872.peg. MetaNetX MNXR3135.
- 2-Oxoglutarate + L-valine <=> 3-methyl-2-oxobutanoate + L-glutamate in the cytosol. Valine Transaminase (EC 2.6.1.42, 2.6.1.6), encoded by 1329363.3.3317_18.peg. KEGG R01214; MetaNetX MNXR96230.
- Pyruvate + L-valine <=> 3-methyl-2-oxobutanoate + L-alanine in the cytosol. Valine-pyruvate aminotransferase, reversible (EC 2.6.1.66), encoded by 1329363.3.2992.peg. MetaNetX MNXR5342.
- 2-Oxoglutarate + L-isoleucine <=> 3-methyl-2-oxopentanoate + L-glutamate in the cytosol. Isoleucine Transaminase (EC 2.6.1.42), encoded by 1329363.3.3317_18.peg. Rhea 24804; KEGG R02199; MetaNetX MNXR96228.
- 3-methyl-2-oxopentanoate + CoA + NAD+ => 2-methylbutanoyl-CoA(4-) + CO2 + NADH in the cytosol. 2-oxoisovalerate dehydrogenase (acylating; 3-methyl-2-oxopentanoate) (EC 1.2.1.25), no gene assigned. MetaNetX MNXR79602.
- 2 2-methylbutanoyl-CoA(4-) + O2 => 2 2-methylcrotonoyl-CoA(4-) + 2 H2O in the cytosol. (S)-2-methylbutanoyl-CoA:oxygen 2,3-oxidoreductase (EC 1.3.8.1), encoded by YEP1_RS10715. MetaNetX MNXR79601.
- 2-Oxoglutarate + L-leucine <=> 4-methyl-2-oxopentanoate + L-glutamate in the cytosol. Leucine Transaminase (EC 2.6.1.42, 2.6.1.6, 2.6.1.67), encoded by 1329363.3.3317_18.peg. Rhea 18324; KEGG R01090; MetaNetX MNXR96229.
- 4-methyl-2-oxopentanoate + CoA + NAD+ <=> CO2 + Isovaleryl-CoA + NADH in the cytosol. 2-oxoisovalerate dehydrogenase (acylating; 4-methyl-2-oxopentaoate) (EC 1.2.1.25), no gene assigned. MetaNetX MNXR3955.
- FAD + Isovaleryl-CoA <=> 3-methylbut-2-enoyl-CoA(4-) + FADH2 in the cytosol. 3-Methylbutanoyl-CoA:(acceptor) 2,3-oxidoreductase (EC 1.3.8.4), encoded by WP_005156400.1. MetaNetX MNXR81484.
- 3-hydroxy-2-methylpropanoate + NAD+ => 2-methyl-3-oxopropanoate + H+ + NADH in the cytosol. 3 hydroxyisobutyrate dehydrogenase (EC 1.1.1.31), encoded by YEP1_RS04605 or YEP1_RS19740. MetaNetX MNXR2960.
- 2-methyl-3-oxopropanoate + CoA + NAD+ => CO2 + NADH + Propanoyl-CoA in the cytosol. methylmalonate-semialdehyde dehydrogenase (EC 1.2.1.27), encoded by YEP1_RS06080. MetaNetX MNXR3609.
- D-erythro-3-Methylmalate + NAD+ => 2-Oxobutanoate + CO2 + NADH in the cytosol. (2R,3S)-3-methylmalate:NAD+ oxidoreductase, encoded by 1329363.3.3871.peg.
- 2-Oxobutanoate + Hydroxy ethyl Thiamin diphosphate <=> (S)-2-Aceto-2-hydroxybutanoate + Thiamine diphosphate in the cytosol. (S)-2-Aceto-2-hydroxybutanoate pyruvate-lyase (carboxylating) (EC 2.2.1.6), encoded by 1329363.3.3315_6.peg or 1329363.3.3316_7.peg or 1329363.3.3877_6.peg or 1329363.3.3878_7.peg or 1329363.3.936_7.peg or 1329363.3.937_6.peg. MetaNetX MNXR79679.
- (S)-2-Aceto-2-hydroxybutanoate <=> (R)-3-Hydroxy-3-methyl-2-oxopentanoate in the cytosol. (S)-2-Aceto-2-hydroxybutanoate isomerase (EC 1.1.1.86, 5.4.99.3), encoded by (YEP1_RS05210 or WP_016266347.1) or (YEP1_RS05210 or WP_016266347.1). MetaNetX MNXR76597.
- (R)-2,3-Dihydroxy-3-methylpentanoate + NADP+ <=> (R)-3-Hydroxy-3-methyl-2-oxopentanoate + H+ + NADPH in the cytosol. (R)-2,3-Dihydroxy-3-methylpentanoate:NADP+ oxidoreductase (EC 1.1.1.86), encoded by (WP_016266347.1 or YEP1_RS05210) or (WP_016266347.1 or YEP1_RS05210). MetaNetX MNXR83171.
- (S)-2-Aceto-2-hydroxybutanoate + H+ + NADPH <=> (R)-2,3-Dihydroxy-3-methylpentanoate + NADP+ in the cytosol. ketol-acid reductoisomerase (2-Acetolactate) (EC 1.1.1.86), encoded by 1329363.3.3324.peg.
- (R)-2,3-Dihydroxy-3-methylpentanoate => 3-methyl-2-oxopentanoate + H2O in the cytosol. Dihydroxy-acid dehydratase (2,3-dihydroxy-3-methylpentanoate) (EC 4.2.1.9), encoded by 1329363.3.3319.peg. MetaNetX MNXR79704.
- H+ + Pyruvate + Thiamine diphosphate => CO2 + Hydroxy ethyl Thiamin diphosphate in the cytosol. pyruvatethiamin diphosphate acetaldehydetransferase (EC 2.2.1.6), encoded by YEP1_RS20010 or ((YEP1_RS05250 or YEP1_RS02585) and (WP_004388986.1 or YEP1_RS16230 or YEP1_RS05245 or YEP1_RS02580)) or YEP1_RS06010 or YEP1_RS02405 or WP_005157471.1 or YEP1_RS20010. MetaNetX MNXR73600.
- (S)-2-Acetolactate + Thiamine diphosphate <=> Hydroxy ethyl Thiamin diphosphate + Pyruvate in the cytosol. 2-Acetolactate pyruvate-lyase (carboxylating) (EC 2.2.1.6), encoded by 1329363.3.3315_6.peg or 1329363.3.3316_7.peg or 1329363.3.3877_6.peg or 1329363.3.3878_7.peg or 1329363.3.936_7.peg or 1329363.3.937_6.peg. MetaNetX MNXR70454.
- H+ + 2 Pyruvate => (S)-2-Acetolactate + CO2 in the cytosol. acetolactate synthase (EC 2.2.1.6), encoded by WP_005157471.1. MetaNetX MNXR68259.
- (S)-2-Acetolactate <=> 2-Oxo-3-hydroxyisovalerate in the cytosol. (S)-2-Acetolactate isomerase (EC 5.4.99.3, 1.1.1.86), encoded by 1329363.3.3324.peg. MetaNetX MNXR74397.
- (R)-2,3-Dihydroxy-3-methylbutanoate + NADP+ <=> 2-Oxo-3-hydroxyisovalerate + H+ + NADPH in the cytosol. ketol-acid reductoisomerase (2,3-dihydroxy-3-methylbutanoate) (EC 1.1.1.86), encoded by 1329363.3.3324.peg. MetaNetX MNXR74267.
- (R)-2,3-Dihydroxy-3-methylbutanoate + NADP+ <=> (S)-2-Acetolactate + H+ + NADPH in the cytosol. ketol-acid reductoisomerase (2,3-dihydroxy-3-methylbutanoate) (EC 1.1.1.86), encoded by 1329363.3.3324.peg. MetaNetX MNXR69294.
- S-Acetyldihydrolipoamide + Thiamine diphosphate => Hydroxy ethyl Thiamin diphosphate + lipoamide in the cytosol. Lipoamide synthase (EC 1.2.4.1), encoded by YEP1_RS02405. MetaNetX MNXR79609.
- 3-Carboxy-2-hydroxy-4-methylpentanoate + NAD+ <=> 3-Carboxy-4-methyl-2-oxopentanoate + H+ + NADH in the cytosol. 3-isopropylmalate dehydrogenase (EC 1.1.1.85), encoded by 1329363.3.3871.peg. MetaNetX MNXR3132.
- 3-Carboxy-4-methyl-2-oxopentanoate + H+ => 4-methyl-2-oxopentanoate + CO2 in the cytosol. 2-Oxo-4-methyl-3-carboxypentanoate decarboxylation (EC 1.1.1.85), no gene assigned. MetaNetX MNXR3962.
- 3-Carboxy-2-hydroxy-4-methylpentanoate <=> 2-Isopropylmaleate + H2O in the cytosol. 3-isopropylmalate dehydratase (EC 4.2.1.33), encoded by 1329363.3.3869_16.peg or 1329363.3.3870_15.peg. MetaNetX MNXR3134.
- 2-Isopropylmaleate + H2O <=> 3-Carboxy-3-hydroxy-4-methylpentanoate in the cytosol. 2-isopropylmalate hydratase (EC 4.2.1.33), encoded by 1329363.3.3869_16.peg or 1329363.3.3870_15.peg. MetaNetX MNXR3133.
- 2-methylacetoacetyl-CoA(4-) + CoA => Acetyl-CoA + Propanoyl-CoA in the cytosol. 2-Methylacetyl-CoA thiolase (EC 2.3.1.16), encoded by YEP1_RS19745 or YEP1_RS04610. MetaNetX MNXR342.
- H+ + (S)-methylmalonyl-CoA(5-) => CO2 + Propanoyl-CoA in the cytosol. Methylmalonyl Coenzyme A Decarboxylase (EC 4.1.1.9), encoded by YEP1_RS16970 or WP_005161631.1. MetaNetX MNXR74464.
- L-erythro-3-Methylmalyl-CoA <=> H2O + H+ + Mesaconyl-CoA in the cytosol. (2R,3S)-2-methylmalyl-CoA hydro-lyase (2-methylfumaryl-CoA-forming), encoded by YEP1_RS04605 or WP_005165875.1 or YEP1_RS19740.
- CoA + NAD+ + Propanal => H+ + NADH + Propanoyl-CoA in the cytosol. methylmalonate-semialdehyde dehydrogenase (propanol) (EC 1.2.1.27), encoded by YEP1_RS13150. MetaNetX MNXR3606.
- CoA + 3-oxopropanoate + NAD+ => Acetyl-CoA + CO2 + NADH in the cytosol. methylmalonate-semialdehyde dehydrogenase (malonic semialdehyde) (EC 1.2.1.27), encoded by YEP1_RS06080. MetaNetX MNXR3607.

Genes: WP_016266347.1, YEP1_RS05210, 1329363.3.3872.peg, 1329363.3.3315_6.peg, 1329363.3.3316_7.peg, 1329363.3.3877_6.peg, 1329363.3.3878_7.peg, 1329363.3.936_7.peg, 1329363.3.937_6.peg, WP_005157471.1, YEP1_RS20010, YEP1_RS05250, YEP1_RS02585, WP_004388986.1, YEP1_RS16230, YEP1_RS05245, YEP1_RS02580, YEP1_RS06010, YEP1_RS02405, YEP1_RS10715, WP_005156400.1, WP_005157106.1, 1329363.3.3324.peg, YEP1_RS19310, WP_005159262.1, 1329363.3.3319.peg, YEP1_RS04605, YEP1_RS19740, 1329363.3.3317_18.peg, 1329363.3.3871.peg, 1329363.3.3869_16.peg, 1329363.3.3870_15.peg, YEP1_RS19745, YEP1_RS04610, YEP1_RS16970, WP_005161631.1, WP_005165875.1, YEP1_RS06080, YEP1_RS13150, 1329363.3.2992.peg